blankName (saracardoso/Metabolic_Models): Glutathione metabolism
Organism: Homo sapiens
17 reactions and 33 genes.

1. MAR03933, EC 1.1.1.284
   formylglutathione + H+ + NADH <-> hydroxymethylglutathione + NAD+  (cytosol)
   Genes: ADH5
   Evidence: PMID 18288723

2. MAR03937, EC 3.1.2.12
   formylglutathione + H2O -> formate + GSH + H+  (cytosol)
   Genes: ESD
   Evidence: PMID 18288723

3. MAR04116, EC 1.11.1.9, 1.11.1.15
   2 GSH + H2O2 -> GSSG + 2 H2O  (cytosol)
   Genes: GPX7 or PRDX1 or PRDX6 or PRDX5 or GPX8 or PRDX3 or GPX4 or PRDX2 or GPX2 or GPX6 or GPX3 or GPX5 or GPX1
   Evidence: PMID 12427732, 2229017, 25178, 28781, 4209402, 6882790, 7437054 Closed in the default model.

4. MAR03868, EC 1.8.1.7
   GSSG + H+ + NADH -> 2 GSH + NAD+  (cytosol)
   Genes: GSR
   Evidence: PMID 10781871, 12821209, 237878, 31912, 4380255, 8981046, 9621574

5. MAR04175, EC 2.3.2.2, 3.4.11.4
   GSH + H2O -> cys-gly + glutamate  (cytosol)
   Genes: GGT5 or GGT1 or GGTLC2 or GGT7 or GGT2P or GGT6 or GGTLC3
   Evidence: PMID 1968061, 3511062 Closed in the default model.

6. MAR04328, EC 3.4.11.1, 3.4.11.2
   cys-gly + H2O -> cysteine + glycine  (cytosol)
   Genes: LAP3 or NPEPPS or ANPEP
   Evidence: PMID 16189153, 9751082 Closed in the default model.

7. MAR04324, EC 6.3.2.2
   ATP + cysteine + glutamate -> ADP + gamma-glutamyl-cysteine + H+ + Pi  (cytosol)
   Genes: GCLC and GCLM
   Evidence: PMID 10218110, 10978506

8. MAR04326, EC 6.3.2.3
   ATP + gamma-glutamyl-cysteine + glycine -> ADP + GSH + H+ + Pi  (cytosol)
   Genes: GSS
   Evidence: PMID 10978506, 11080313, 2888673

9. MAR08769, EC 2.3.2.2
   alanine [cytosol] + GSH [cytosol] -> (5-L-glutamyl)-L-amino acid [extracellular] + cys-gly [extracellular]
   Genes: GGT5 or GGT1 or GGTLC2 or GGT7 or GGT2P or GGTLC1 or GGT6

10. MAR08770, EC 2.3.2.4
   (5-L-glutamyl)-L-amino acid [extracellular] -> 5-oxoproline [cytosol] + alanine [cytosol]
   Genes: GGCT or GGACT

11. MAR03889, EC 3.5.2.9
   5-oxoproline + ATP + 2 H2O -> ADP + glutamate + H+ + Pi  (cytosol)
   Genes: OPLAH
   Evidence: PMID 10078874, 9516961 Closed in the default model.

12. MAR04329, EC 3.4.11.1, 3.4.11.2
   cys-gly + H2O -> cysteine + glycine  (extracellular)
   Genes: LAP3 or NPEPPS or ANPEP
   Evidence: PMID 16189153, 9751082 Closed in the default model.

13. MAR04708, EC 2.3.2.4
   gamma-glutamyl-cysteine -> 5-oxoproline + cysteine  (cytosol)
   Genes: GGCT or GGACT
   Evidence: PMID 6137189 Closed in the default model.

14. MAR04120, EC 1.11.1.9, 1.11.1.15
   2 GSH + H2O2 -> GSSG + 2 H2O  (extracellular)
   Genes: GPX7 or PRDX1 or PRDX6 or PRDX5 or GPX8 or PRDX3 or GPX4 or PRDX2 or GPX2 or GPX6 or GPX3 or GPX5 or GPX1
   Evidence: PMID 12427732, 2229017, 25178, 28781, 4209402, 6882790, 7437054

15. MAR04176, EC 2.3.2.2, 3.4.11.4
   GSH + H2O -> cys-gly + glutamate  (extracellular)
   Genes: GGT5 or GGT1 or GGTLC2 or GGT7 or GGT2P or GGT6 or GGTLC3
   Evidence: PMID 1968061, 3511062 Closed in the default model.

16. MAR03869, EC 1.8.1.7
   GSSG + H+ + NADH -> 2 GSH + NAD+  (mitochondria)
   Genes: GSR
   Evidence: PMID 10781871, 12821209, 237878, 31912, 4380255, 8981046, 9621574

17. MAR04121, EC 1.11.1.9, 1.11.1.15
   2 GSH + H2O2 -> GSSG + 2 H2O  (mitochondria)
   Genes: GPX7 or PRDX1 or PRDX6 or PRDX5 or GPX8 or PRDX3 or GPX4 or PRDX2 or GPX2 or GPX6 or GPX3 or GPX5 or GPX1
   Evidence: PMID 12427732, 2229017, 25178, 28781, 4209402, 6882790, 7437054 Closed in the default model.

Genes: GSR, OPLAH, ADH5, ESD, GPX7, PRDX1, PRDX6, PRDX5, GPX8, PRDX3, GPX4, PRDX2, GPX2, GPX6, GPX3, GPX5, GPX1, GGT5, GGT1, GGTLC2, GGT7, GGT2P, GGT6, GGTLC3, GCLC, GCLM, GSS, LAP3, NPEPPS, ANPEP, GGCT, GGACT, GGTLC1